Sulfur metabolism in Escherichia coli C639 08
Subsystem of AGORA2 Escherichia coli C639 08, a genome-scale metabolic model of Escherichia coli C639 08, version 2.01. It holds 14 reactions and 21 genes.

1. S-Alkyl-L-cysteine S-oxide alkyl-sulfenate-lyase
   S-Alkyl-L-cysteine S-oxide <-> 2-aminoacrylic acid + Alkyl sulfenate  (cytosol)
   Genes: ECC63908_RS19750

2. Adenosine phosphosulfate reductase (Menaquinol), EC 1.8.4.8
   Menaquinol 8 + Phosphoadenosine phosphosulfate -> 2 proton + Menaquinone 8 + adenosine 3,5-bismonophosphate(4-) + Sulfite  (cytosol)
   Genes: 1126911.3.1651_12.peg

3. 3-Phosphoadenylylsulfate:triglucosyl-1-O-alkyl-2-O-acylglycerol 6-sulfotransferase
   alpha-D-Glucosyl-1,6-alpha-D-glucosyl-1,6-alpha-D-glucosyl-1,3-1-O- alkyl-2-O-acylglycerol + Phosphoadenosine phosphosulfate <-> 6-Sulfo-alpha-D-glucosyl-1,6-alpha-D-glucosyl-1,6-alpha-D-glucosyl- 1,3-1-O-alkyl-2-O-acylglycerol + proton + adenosine 3,5-bismonophosphate(4-)  (cytosol)
   Genes: WP_000459865.1

4. sulfite reductase (NADPH2), EC 1.8.1.2
   5 proton + 3 Nicotinamide adenine dinucleotide phosphate - reduced + Sulfite -> 3 Water + Hydrogen sulfide + 3 Nicotinamide adenine dinucleotide phosphate  (cytosol)
   Genes: 1126911.3.1649_15.peg or 1126911.3.1650_14.peg

5. Thiosulfate Sulfurtransferase, EC 2.8.1.1
   hydrogen cyanide + thiosulfate(2-) <-> proton + Sulfite + thiocyanate  (cytosol)
   Genes: ECC63908_RS12990
   MetaNetX MNXR68599

6. thiol-containing-reductant:hydroperoxide oxidoreductase
   2 Aryl thiol + Hydroperoxide <-> Water + alcohol + Oxidized thiol-containing reductant (R-S-S-R)  (cytosol)
   Genes: WP_001068682.1 or WP_000152307.1

7. 2-mercaptoethanesulfonate,acetoacetate:NADP+ oxidoreductase
   Acetoacetate + Coenzyme M + Nicotinamide adenine dinucleotide phosphate <-> Carbon dioxide + Nicotinamide adenine dinucleotide phosphate - reduced + 2-(2-Oxopropylthio)ethanesulfonate  (cytosol)
   Genes: WP_000537434.1

8. S-Methyl-3-phospho-1-thio-D-glycerate phosphohydrolase
   Water + S-Methyl-3-phospho-1-thio-D-glycerate <-> proton + S-Methyl-1-thio-D-glycerate + hydrogenphosphate  (cytosol)
   Genes: WP_001031711.1 or ECC63908_RS13200

9. Sulfoacetaldehyde acetyltransferase, EC 2.3.3.15
   hydrogenphosphate + Sulfoacetaldehyde -> Acetyl phosphate + proton + Sulfite  (cytosol)
   Genes: ECC63908_RS10105 or WP_001285915.1

10. Sulfate adenyltransferase, EC 2.7.7.4
   ATP + GTP + Water + sulfate -> 5-adenylyl sulfate(2-) + GDP + hydrogenphosphate + Diphosphate  (cytosol)
   Genes: ECC63908_RS08300 and (ECC63908_RS08295 or WP_000372392.1)
   MetaNetX MNXR69878

11. Taurine dioxygenase, EC 1.14.11.17
   2-Oxoglutarate + O2 + Taurine -> Aminoacetaldehyde + Carbon dioxide + proton + Sulfite + Succinate  (cytosol)
   Genes: ECC63908_RS10025
   MetaNetX MNXR69939

12. FMN-dependent monooxygenase taurine
   Reduced FMN + O2 + Taurine -> Aminoacetaldehyde + FMN + Water + proton + Sulfite  (cytosol)
   Genes: ECC63908_RS02575 or WP_000055963.1
   MetaNetX MNXR82821

13. AMP,sulfite:thioredoxin-disulfide oxidoreductase(adenosine-5-phosphosulfate-forming), EC 1.8.4.10
   Water + Phosphoadenosine phosphosulfate + Reduced thioredoxin -> AMP + 2 proton + hydrogenphosphate + Sulfite + Oxidized thioredoxin  (cytosol)
   Genes: ECC63908_RS08275 and unknown gene
   MetaNetX MNXR81713

14. Thioredoxin reductase (EC 1.8.1.9)
   proton + Nicotinamide adenine dinucleotide phosphate - reduced + Oxidized thioredoxin <-> Nicotinamide adenine dinucleotide phosphate + Reduced thioredoxin  (cytosol)
   Genes: ECC63908_RS02350
   MetaNetX MNXR84310